1496.3078.PATRIC.KEGGprot.bhi (csbl/cdifficile_diet_interactions), a genome-scale metabolic model of an organism or community that the file does not name: subsystems with one or two reactions
The model file names no subsystems; reactions are grouped by the subsystem or pathway that their identifiers have in BiGG, VMH, KEGG or MetaCyc, so a group may be only a fragment of its pathway.
Gene identifiers with a prefix, such as atp:ATR_0560, appear to be sequence matches in KEGG and can belong to other species.

Caprolactam degradation
- N-Cyclohexylformamide + H+ <=> Cyclohexyl isocyanide + H2O in the cytosol. N-cyclohexylformamide hydro-lyase (EC 4.2.1.103), encoded by atp:ATR_0560 or mey:TM49_15320.
- 2-Oxepanone + H2O => 6-Hydroxyhexanoate + H+ in the cytosol. epsilon-Caprolactone lactonohydrolase (EC 3.1.1.-, 3.1.1.17), encoded by kphy:AOZ06_24390 or lmoi:VV02_16325.

Biosynthesis of ansamycins
- ribose-5-phosphate + Aminofructose 6-phosphate <=> Iminoerythrose 4-phosphate + Sedoheptulose7-phosphate in the cytosol. 1-deoxy-1-imino-D-erythrose 4-phosphate synthase (EC 2.2.1.1), encoded by cdf:CD630_34590 or rfa:A3L23_04943 or apv:Apar_0129 or cdf:CD630_23220 or cdf:CD630_34600 or cdf:CD630_23210.

Carbon fixation in photosynthetic organisms
- D-fructose-6-phosphate + Glyceraldehyde3-phosphate <=> D-Erythrose4-phosphate + D-Xylulose5-phosphate in the cytosol. Transketolase, Putative (EC 2.2.1.1), encoded by cdf:CD630_34590 or rfa:A3L23_04943 or apv:Apar_0129 or cdf:CD630_23220 or cdf:CD630_34600 or cdf:CD630_23210.
- Glycerone-phosphate + D-Erythrose4-phosphate <=> Sedoheptulose 1,7-bisphosphate in the cytosol. Sedoheptulose 1,7-Bisphosphate D-Glyceraldehyde-3-Phosphate-Lyase (EC 4.1.2.-, 4.1.2.13), encoded by cdf:CD630_31350 or cdc:CD196_0388.

Fatty acid elongation
- Butyryl-CoA + Acetyl-CoA <=> 3-Oxohexanoyl-CoA + CoA in the cytosol. Acetyl-Coa C-Acyltransferase, Putative / 3-Ketoacyl-Coa Thiolase, Putative (EC 2.3.1.16, 2.3.1.9), encoded by cdf:CD630_10590 or cdc:CD196_2517 or cdf:CD630_29700.
- Palmitoyl-CoA + H2O => Palmitate + CoA + H+ in the cytosol. Palmitoyl-Coa Deacylase (EC 3.1.2.2, 3.1.2.22), encoded by rst:ATY39_10555 or hhy:Halhy_3688.

Naphthalene degradation
- (2-Naphthyl)methanol + NAD <=> 2-Naphthaldehyde + NADH + H+ in the cytosol. Alcohol:Nad+ Oxidoreductase (EC 1.1.1.1), encoded by cdf:CD630_03340 or pfu:PF0075 or pdc:CDIF630_03291 or toc:Toce_0214 or pdc:CDIF630_03250.
- 1-Naphthalenemethanol + NAD <=> 1-Naphthaldehyde + NADH + H+ in the cytosol. 1-Hydroxymethylnaphthalene:Nad+ Oxidoreductase (EC 1.1.1.1), encoded by cdf:CD630_03340 or pfu:PF0075 or pdc:CDIF630_03291 or toc:Toce_0214 or pdc:CDIF630_03250.

S-methyl-5'-thioadenosine degradation III
- 5-Methylthioadenosine + H2O + H+ <=> 5'-Deoxy-5'-methylthioinosine + NH3 in the cytosol. S-Methyl-5'-Thioadenosine Amidohydrolase (EC 3.5.4.31), encoded by abao:BEQ56_08585 or barc:AOA65_0527 or cdf:CD630_20890 or cdf:CD630_20820 or cdf:CD630_27050.

superpathway of (Kdo)2-lipid A biosynthesis
- D-Ribulose5-phosphate <=> D-Arabinose5-phosphate in the cytosol. D-Arabinose-5-Phosphate Aldose-Ketose-Isomerase (EC 5.3.1.13), encoded by cdc:CD196_3443 or pdc:CDIF630_03312 or ncb:C0V82_16690.

Tropane, piperidine and pyridine alkaloid biosynthesis
- (E)-Cinnamoyl-CoA + PLCT <=> (R)-Phenyllactyl-CoA + (E)-Cinnamate + H+ in the cytosol. (E)-cinnamoyl-CoA:(R)-phenyllactate CoA-transferase (EC 2.8.3.17), encoded by cby:CLM_3725 or piv:NCTC13079_00074.

Inositol phosphate metabolism
- (+)-chiro-inositol + NAD <=> (2R,3R,4S,5S,6R)-2,3,4,5,6-pentahydroxycyclohexanone + NADH + H+ in the cytosol. D-Chiro-Inositol:Nad+ Oxidoreductase (EC 1.1.1.18, 1.1.1.369), encoded by phy:AJ81_08215.
- scyllo-Inositol + NADP <=> NADPH + H+ + 2-Inosose in the cytosol. scyllo-inositol:NADP+ oxidoreductase (EC 1.1.1.-, 1.1.1.371), encoded by lmn:LM5578_2362 or cdc:CD196_2699.

Arachidonic acid metabolism
- 15(S)-HPETE + 2 GSH => Oxidized glutathione + 15(S)-HETE + H2O in the cytosol. Glutathione: 15-HPETE oxidoreductase (EC 1.11.1.9), encoded by hyh:D3Y59_01250.
- 5(S)-HPETE + 2 GSH => 5-HETE + H2O + Oxidized glutathione in the cytosol. Glutathione: 5-HPETE oxidoreductase (EC 1.11.1.9), encoded by hyh:D3Y59_01250.

pyruvate fermentation to acetate and lactate I
- NAD + CoA + Pyruvate <=> NADH + CO2 + Acetyl-CoA in the cytosol. Pyruvate Dehydrogenase (EC 1.2.1.-, 1.2.1.M10, 1.2.4.1), encoded by cdc:CD196_0040 or cdf:CD630_07230 or cdf:CD630_00380 or lgo:JCM16774_1759 or scp:HMPREF0833_10513.

superpathway of cytosolic glycolysis (plants), pyruvate dehydrogenase and TCA cycle
- NAD + CoA + 2-Oxoglutarate <=> NADH + CO2 + Succinyl-CoA in the cytosol. 2-Oxoglutarate dehydrogenase complex (EC 1.2.1.M9, 1.2.4.2, 1.8.1.4), encoded by cdc:CD196_0040 or cdf:CD630_07230.

Biosynthesis of vancomycin group antibiotics
- (S)-4-Hydroxymandelate + FMN <=> 4-Hydroxybenzoylformate + FMNH2 in the cytosol. rxn04482, encoded by cdc:CD196_2228 or pdc:CDIF630_01416.

Biosynthesis of 12-, 14- and 16-membered macrolides
- dTDP-L-mycarose + Demethyllactenocin <=> Demethylmacrocin + dTDP in the cytosol. Dtdp-L-Mycarose:Demethyllactenocin 4'-O-Alpha-Mycarosyltransferase (EC 2.4.1.-), encoded by ag:AAD41824.

glycerol degradation V
- Phosphoenolpyruvate + Glycerone => Glycerone-phosphate + Pyruvate in the cytosol. Phosphoenolpyruvate:glycerone phosphotransferase (EC 2.7.1.121), encoded by aua:M673_19535 or alf:CFBP5473_16445 or mant:BHD05_11420.

molybdenum cofactor biosynthesis
- Molybdopterin + ATP <=> 5'-O-{[({[(5aR,8R,9aR)-2-amino-4-oxo-6-sulfanyl-7-sulfido-3,5,5a,8,9a,10-hexahydro-4H-pyrano[3,2-g]pteridin-8-yl]methoxy}phosphinato)oxy]phosphinato}adenosine + PPi in the cytosol. ATP:molybdopterin adenylyltransferase (EC 2.7.7.75), encoded by pdc:CDIF630_01900 or psub:Pelsub_P1356.
- Molybdate + 5'-O-{[({[(5aR,8R,9aR)-2-amino-4-oxo-6-sulfanyl-7-sulfido-3,5,5a,8,9a,10-hexahydro-4H-pyrano[3,2-g]pteridin-8-yl]methoxy}phosphinato)oxy]phosphinato}adenosine + H+ <=> Mo-molybdopterin + H2O + AMP in the cytosol. Adenylyl-Molybdopterin:Molybdate Molybdate Transferase (Amp-Forming) (EC 2.10.1.1), encoded by iva:Isova_2221 or vsa:VSAL_I1397 or dde:Dde_3228 or aai:AARI_04680 or cdf:CD630_10810 or lxl:KDY119_02433.

Biosynthesis of siderophore group nonribosomal peptides
- Isochorismate + H2O <=> 2,3-Dihydroxy-2,3-dihydrobenzoate + Pyruvate in the cytosol. Isochorismate pyruvate-hydrolase (EC 3.3.2.1), encoded by thp:BG95_01290.

Steroid degradation
- 1,4-Androstadiene-3,17-dione + NADH + O2 + H+ => 9alpha-Hydroxyandrosta-1,4-diene-3,17-dione + H2O + NAD in the cytosol. Androsta-1,4-Diene-3,17-Dione,Nadh:Oxygen Oxidoreductase (9Alpha-Hydroxylating) (EC 1.14.13.142), encoded by gmr:GmarT_59890.

enterobacterial common antigen biosynthesis
- UDP-N-acetylglucosamine + Undecaprenylphosphate <=> Undecaprenyl diphospho N-acetyl-glucosamine + UMP in the cytosol. Udp-N-Acetyl-D-Glucosamine:Undecaprenyl-Phosphate N-Acetyl-D-Glucosamine Phosphotransferase (EC 2.7.8.33), encoded by pdc:CDIF630_01367.

Synthesis and degradation of ketone bodies
- (R)-3-Hydroxybutanoate + NAD <=> NADH + H+ + Acetoacetate in the cytosol. 3-Hydroxybutanoate:Nad+ Oxidoreductase, Glyoxysome (EC 1.1.1.30), encoded by cdf:CD630_26790.
- H2O + Acetyl-CoA + Acetoacetyl-CoA => CoA + H+ + HMG-CoA in the cytosol. Acetyl-Coa:Acetoacetyl-Coa C-Acetyltransferase (Thioester-Hydrolysing, Carboxymethyl-Forming) (EC 2.3.3.10, 4.1.3.5), no gene assigned.

trehalose degradation I (low osmolarity)
- H2O + Trehalose 6-phosphate <=> beta-D-Glucose + beta-D-Glucose 6-phosphate in the cytosol. R06113 (EC 3.2.1.122, 3.2.1.93), encoded by cdf:CD630_30600 or cdf:CD630_30910 or cdf:CD630_08640 or elp:P12B_c3817 or cdf:CD630_25090 or pdc:CDIF630_01494.

Butirosin and neomycin biosynthesis
- NADPH + FMN + H+ <=> NADP + FMNH2 in the cytosol. FMN reductase (EC 1.5.1.-, 1.5.1.29, 1.5.1.38), encoded by vne:CFK40_14795 or fpa:FPR_06350 or bay:RBAM_004110.
- NAD + FMNH2 <=> NADH + FMN + H+ in the cytosol. FMNH2:NAD+ oxidoreductase (EC 1.5.1.-, 1.5.1.29, 1.5.1.39), encoded by fpa:FPR_06350 or bay:RBAM_004110.

cyanate degradation
- H+ + H2CO3 <=> H2O + CO2 in the cytosol. Carbonic acid hydro-lyase (EC 4.2.1.1), encoded by cdf:CD630_22130 or aza:AZKH_0511.

Sphingolipid metabolism
- Sulfatide + H2O <=> Cerebroside + Sulfate + H+ in the cytosol. Sulfatide sulfohydrolase (EC 3.1.6.1, 3.1.6.8), encoded by vir:X953_15095.
- Cerebroside + 5-acetamido-3,5-dideoxy-D-glycero-beta-D-galacto-non-2-ulopyranosonate <=> GM4 + H2O in the cytosol. Acylneuraminyl hydrolase (EC 3.2.1.18), encoded by tpyo:X956_00875.

Steroid hormone biosynthesis
- Estrone 3-sulfate + H2O => Estrone + Sulfate + H+ in the cytosol. Estrone 3-sulfate sulfohydrolase (EC 3.1.6.1, 3.1.6.2), encoded by vir:X953_15095.

Carbon fixation pathways in prokaryotes
- Corrinoid + H+ + 5-Methyltetrahydrofolate <=> Methylcorrinoid + Tetrahydrofolate in the cytosol. 5-Methyltetrahydrofolate:Corrinoid Co-Methyltransferase (EC 2.1.1.-, 2.1.1.258, 2.3.1.169), encoded by cdf:CD630_07270.

N-Glycan biosynthesis
- Dolichyl phosphate + H+ + GDP-mannose <=> Dolichyl phosphate D-mannose + GDP in the cytosol. GDPmannose:dolichyl-phosphate O-beta-D-mannosyltransferase (EC 2.4.1.83), encoded by clg:Calag_0379 or hals:D7D81_14135 or teu:TEU_03795.

Metabolism of xenobiotics by cytochrome P450
- Chloral hydrate + NADH + H+ <=> Trichloroethanol + H2O + NAD in the cytosol. Trichloroethanol:NAD+ oxidoreductase (EC 1.1.1.1), encoded by pfu:PF0075 or toc:Toce_0214.

Retinol metabolism
- Retinol + NAD <=> Retinal + NADH + H+ in the cytosol. Retinol Dehydrogenase (EC 1.1.1.1, 1.1.1.105), encoded by pfu:PF0075 or toc:Toce_0214.

acetyl-CoA fermentation to butanoate II
- 3-Hydroxybutanoyl-CoA + NADP <=> NADPH + H+ + Acetoacetyl-CoA in the cytosol. (S)-3-Hydroxybutanoyl-CoA:NADP+ oxidoreductase (EC 1.1.1.157, 1.1.1.36), encoded by cdf:CD630_10580.

Xylene degradation
- 2-Hydroxy-5-methyl-cis,cis-muconic semialdehyde + H2O => 2-Hydroxy-cis-hex-2,4-dienoate + Formate + H+ in the cytosol. 2-Hydroxy-5-methyl-cis,cis-muconic-semialdehyde formylhydrolase (EC 3.7.1.9), encoded by pnp:IJ22_48610.

citrate lyase activation
- ATP + Dephospho-CoA <=> 2'-(5''-triphosphoribosyl)-3'-dephospho-CoA + Adenine in the cytosol. Atp:3'-Dephospho-Coa 5-Triphosphoribosyltransferase (EC 2.4.2.52, 2.7.8.25), encoded by auh:AWM75_07060.

nylon-6 oligomer degradation
- N-(6-Aminohexanoyl)-6-aminohexanoate + H2O <=> 2 Epsilcapramine in the cytosol. N-(6-Aminohexanoyl)-6-aminohexanoate amidohydrolase (EC 3.5.1.46), encoded by arr:ARUE_c40930.

Ether lipid metabolism
- Plasmenylethanolamine + H2O <=> 2-Acyl-1-(1-alkenyl)-sn-glycero-3-phosphate + H+ + Aminoethanol in the cytosol. R07385 (EC 3.1.4.4), encoded by dex:HWD60_04795.

Phosphonate and phosphinate metabolism
- Ciliatine + Pyruvate <=> L-Alanine + Phosphonoacetaldehyde in the cytosol. (2-Aminoethyl)phosphonate:pyruvate aminotransferase (EC 2.6.1.37), encoded by cdf:CD630_07400.
- Phosphonoacetaldehyde + H2O => Phosphate + H+ + Acetaldehyde in the cytosol. 2-Phosphonoacetaldehyde phosphonohydrolase (EC 3.11.1.1), encoded by cdc:CD196_2693.

Carotenoid biosynthesis
- Lycopene => gamma-Carotene in the cytosol. Lycopene Beta-Cyclase (EC 5.5.1.19), encoded by ava:Ava_4521.

Aminoacyl-tRNA biosynthesis
- Glu-tRNA(Gln) + H2O + ATP + L-Glutamine <=> Gln-tRNA(Gln) + ADP + Phosphate + L-Glutamate + H+ in the cytosol. Glu-Trna(Gln):L-Glutamine Amido-Ligase(Adp-Forming) (EC 6.3.5.7), encoded by meth:MBMB1_0186.

iron reduction and absorption
- 2 Fe2+ [extracellular] <=> 2 Fe2+ [cytosol]. RXN-9458.ce, no gene assigned.

poly(ribitol phosphate) wall teichoic acid biosynthesis I (B. subtilis)
- Undecaprenyl diphospho N-acetyl-glucosamine + UDP-N-acetyl-D-mannosamine <=> N-Acetyl-beta-D-mannosaminyl-1,4-N-acetyl-D- glucosaminyldiphosphoundecaprenol + UDP in the cytosol. Udp-N-Acetyl-D-Mannosamine:N-Acetyl-Beta-D-Glucosaminyldiphosphoundecaprenol Beta-1,4-N-Acetylmannosaminyltransferase (EC 2.4.1.187), no gene assigned.

rubber biosynthesis
- Isopentenyldiphosphate + Farnesyldiphosphate => trans,trans,cis-Geranylgeranyl diphosphate + PPi + H+ in the cytosol. Farnesyl Diphosphate:Isopentenyl Diphosphate Farnesyl Cistransferase (EC 2.5.1.-), no gene assigned.

nitrate reduction I (denitrification)
- Nitrate [extracellular] + Nitrite [extracellular] <=> Nitrate [cytosol] + Nitrite [cytosol]. Trans-Rxn0-239.Cp, no gene assigned.

4-aminophenol degradation
- H2O + H+ + p-Aminophenol <=> NH3 + Quinol in the cytosol. benzene-1,4-diol synthase (EC 3.5.4.-), no gene assigned.

thiazole biosynthesis III (eukaryotes)
- 2-carboxylate-4-methyl-5-beta-(ethyl adenosine 5-diphosphate) thiazole + H2O => CO2 + AMP + H+ + 4-Methyl-5--2-phosphoethyl-thiazole in the cytosol. Rxnqt-4301.C, no gene assigned.

mevalonate pathway II (archaea)
- H+ + 5-phosphomevalonate => H2O + CO2 + Isopentenyl phosphate in the cytosol. phosphomevalonate decarboxylase, no gene assigned.

ATP biosynthesis
- H2O [extracellular] + ATP [cytosol] + 3 H+ [extracellular] <=> ADP [cytosol] + Phosphate [cytosol] + 4 H+ [cytosol]. Coupling Factors (F0, F1 And Cf1) (EC 3.6.3.14, 7.1.2.2), no gene assigned.

thiazole component of thiamine diphosphate biosynthesis IV
- NAD + Glycine + H2S => 3 H2O + H+ + Nicotinamide + 2-carboxylate-4-methyl-5-beta-(ethyl adenosine 5-diphosphate) thiazole in the cytosol. rxn45535_c (EC 2.4.2.59), no gene assigned.

assimilatory sulfate reduction II
- 6 Oxidized-ferredoxins + 3 H2O + H2S <=> 6 Reduced-ferredoxins + 6 H+ + Sulfite in the cytosol. SULFITE-REDUCTASE-FERREDOXIN-RXN (EC 1.8.7.1), no gene assigned.

L-lysine biosynthesis I
- Pyruvate + L-Aspartate4-semialdehyde => Dihydrodipicolinate + 2 H2O + H+ in the cytosol. L-Aspartate-4-Semialdehyde Hydro-Lyase (Adding Pyruvate And Cyclizing) (EC 4.2.1.52), no gene assigned.

nitrate reduction V (assimilatory)
- 4 H+ + Nitrite + 3 NADH-P-OR-NOP <=> 2 H2O + NH3 + 3 NAD(P)+ in the cytosol. Nitrite reductase (NAD(P)H) (EC 1.7.1.4), no gene assigned.

Bisphenol degradation
- H2O + 4-Hydroxyphenylacetate <=> Acetate + Quinol in the cytosol. 4-Hydroxyphenylacetate Hydrolase (EC 3.1.1.-, 3.1.1.2), no gene assigned.

L-methionine biosynthesis IV (archaea)
- 3 H+ + H2S + L-Aspartate4-semialdehyde + 2 Reduced-ferredoxins <=> H2O + Homocysteine + 2 Oxidized-ferredoxins in the cytosol. rxn41427_c (EC 2.8.1.m), no gene assigned.